One subsystem of Generated by homology with MetaCyc database (JunGeng/Microbiota-D3), a genome-scale metabolic model of Lachnospiraceae bacterium 1 4 56FAA: 9 reactions and 12 genes.

1. 2,3-bisphosphoglycerate-independent phosphoglycerate mutase;2,3-bisphosphoglycerate-dependent phosphoglycerate mutase;cofactor-independent phosphoglycerate mutase, EC 5.4.2.12
   2-phospho-D-glycerate ⇌ 3-phospho-D-glycerate  (system)
   Genes: WP_009268305.1 or WP_044954896.1
   Rhea 15904; KEGG R01518

2. phosphoglycerate kinase;3-phosphoglycerate kinase, EC 2.7.2.3
   ATP + 3-phospho-D-glycerate ⇌ ADP + 3-phospho-D-glyceroyl-phosphate  (system)
   Genes: WP_009268307.1
   Rhea 14804; KEGG R01512

3. glyceraldehyde-3-phosphate dehydrogenase;NAD-dependent glyceraldehyde-3-phosphate dehydrogenase;NAD+-dependent glyceraldehyde-3-phosphate dehydrogenase;glyceraldehyde 3-phosphate dehydrogenase, EC 1.2.1.12
   D-glyceraldehyde 3-phosphate + NAD+ + phosphate ⇌ 3-phospho-D-glyceroyl-phosphate + NADH + H+  (system)
   Genes: WP_009268308.1
   Rhea 10303; KEGG R01061

4. enolase;phosphoglycerate enolase;phosphopyruvate hydratase, EC 4.2.1.11
   2-phospho-D-glycerate ⇌ phosphoenolpyruvate + H2O  (system)
   Genes: WP_009268049.1
   Rhea 10167; KEGG R00658

5. pyruvate kinase, EC 2.7.1.40
   ADP + phosphoenolpyruvate + H+ → ATP + pyruvate  (system)
   Genes: WP_009266402.1
   Rhea 18157; KEGG R00200

6. phosphohexose isomerase;phosphoglucose isomerase;glucose-6-phosphate isomerase;Glucose-6-phosphate isomerase;glucose 6-phosphate isomerase, EC 5.3.1.9
   D-glucose-6-phosphate ⇌ beta-D-fructofuranose 6-phosphate  (system)
   Genes: WP_009267578.1
   Rhea 11819; KEGG R00771

7. 6-phosphofructokinase;6-phosphofructose kinase, EC 2.7.1.11
   ATP + beta-D-fructofuranose 6-phosphate → ADP + beta-D-fructose 1,6-bisphosphate + H+  (system)
   Genes: WP_009266900.1 or WP_009268152.1 or WP_009268760.1
   Rhea 16110; KEGG R00756

8. fructose-bisphosphate aldolase;fructose-1,6-bisphosphate aldolase;D-fructose-1,6-bisphosphate D-glyceraldehyde-3-phosphate-lyase (glycerone-phosphate-forming);fructose bisphosphate aldolase;D-fructose 1,6-bisphosphate aldolase, EC 4.1.2.13
   beta-D-fructose 1,6-bisphosphate ⇌ glycerone phosphate + D-glyceraldehyde 3-phosphate  (system)
   Genes: WP_009266656.1
   Rhea 14732; KEGG R01068

9. triose phosphate isomerase;D-glyceraldehyde-3-phosphate aldose-ketose-isomerase;triosephosphate isomerase;triose-phosphate isomerase, EC 5.3.1.1
   D-glyceraldehyde 3-phosphate ⇌ glycerone phosphate  (system)
   Genes: WP_009268306.1 or WP_009268307.1
   Rhea 18588; KEGG R01015

Subsystem: glycolysis I (from glucose 6-phosphate)